1958780.3 (emmamglass/ProbioticsAndWomensHealth): genome-scale metabolic model of Clostridium merdae
File 1958780.3.sbml in the GitHub repository emmamglass/ProbioticsAndWomensHealth.

The model has 1003 reactions, 1095 metabolites and 817 genes. Metabolites by compartment: cytosol 1049, extracellular 46.
The model file names no subsystems; reactions are grouped by the subsystem or pathway that their identifiers have in BiGG, VMH, KEGG or MetaCyc, so a group may be only a fragment of its pathway.

Subsystems (reactions, genes):
- Reactions with no subsystem: 90, 124
- Purine metabolism: 67, 75
- Pyrimidine metabolism: 65, 50
- Exchange and demand reactions: 47, 0
- Transport: 39, 0
- Fatty acid biosynthesis: 35, 17
- Cysteine and methionine metabolism: 26, 32
- Arginine and proline metabolism: 26, 27
- Glycolysis / Gluconeogenesis: 22, 33
- Glycine, serine and threonine metabolism: 21, 34
- Phenylalanine, tyrosine and tryptophan biosynthesis: 20, 27
- Glycerophospholipid metabolism: 17, 15
- Valine, leucine and isoleucine biosynthesis: 16, 12
- Pentose and glucuronate interconversions: 16, 21
- Terpenoid backbone biosynthesis: 15, 10
- Lysine biosynthesis: 15, 24
- Pentose phosphate pathway: 15, 28
- Alanine, aspartate and glutamate metabolism: 14, 27
- Amino sugar and nucleotide sugar metabolism: 14, 18
- Histidine metabolism: 14, 18
- Pantothenate and CoA biosynthesis: 13, 16
- Nicotinate and nicotinamide metabolism: 13, 17
- Valine, leucine and isoleucine degradation: 13, 5
- Porphyrin and chlorophyll metabolism: 12, 21
- Vitamin B6 metabolism: 12, 8
- Phenylalanine metabolism: 12, 18
- Riboflavin metabolism: 11, 13
- Biosynthesis of unsaturated fatty acids: 11, 7
- Pyruvate metabolism: 11, 20
- Folate biosynthesis: 11, 10
- Butanoate metabolism: 10, 12
- Glyoxylate and dicarboxylate metabolism: 10, 13
- Propanoate metabolism: 10, 16
- Fructose and mannose metabolism: 10, 14
- Ubiquinone and other terpenoid-quinone biosynthesis: 10, 12
- Methane metabolism: 9, 11
- Tyrosine metabolism: 8, 6
- One carbon pool by folate: 8, 13
- Tryptophan metabolism: 8, 12
- Thiamine metabolism: 8, 9
- Peptidoglycan biosynthesis: 8, 9
- Starch and sucrose metabolism: 7, 12
- Drug metabolism - other enzymes: 7, 9
- Galactose metabolism: 7, 6
- Fatty Acid Degradation: 7, 11
- Selenocompound metabolism: 6, 18
- Benzoate degradation: 6, 10
- Nitrogen metabolism: 6, 12
- Glucosinolate biosynthesis: 6, 1
- Citrate cycle (TCA cycle): 5, 8
- Chloroalkane and chloroalkene degradation: 5, 8
- Glycerolipid metabolism: 5, 6
- Sulfur metabolism: 5, 5
- Chlorocyclohexane and chlorobenzene degradation: 5, 2
- Aminobenzoate degradation: 4, 8
- Inositol phosphate metabolism: 4, 4
- D-Glutamine and D-glutamate metabolism: 4, 5
- Xylene degradation: 4, 3
- Monoterpenoid biosynthesis: 4, 1
- Primary bile acid biosynthesis: 4, 1
- Lipopolysaccharide biosynthesis: 3, 3
- fatty acid beta-oxidation II (peroxisome): 3, 6
- Drug metabolism - cytochrome P450: 3, 2
- Limonene and pinene degradation: 2, 5
- Caprolactam degradation: 2, 5
- Styrene degradation: 2, 5
- Butirosin and neomycin biosynthesis: 2, 7
- Cyanoamino acid metabolism: 2, 3
- Fatty acid elongation: 2, 2
- Taurine and hypotaurine metabolism: 2, 5
- Biotin metabolism: 2, 2
- Sphingolipid metabolism: 2, 3
- D-Alanine metabolism: 2, 3
- Carbon fixation in photosynthetic organisms: 2, 9
- Metabolism of xenobiotics by cytochrome P450: 2, 3
- Naphthalene degradation: 2, 3
- Arachidonic acid metabolism: 2, 1
- Glutathione metabolism: 2, 2
- Steroid degradation: 2, 2
- Aminoacyl-tRNA biosynthesis: 2, 3
- Biosynthesis of type II polyketide products: 2, 1
- Tetracycline biosynthesis: 2, 1
- pyoverdine I biosynthesis: 2, 0
- Carotenoid biosynthesis: 1, 1
- Phenylpropanoid biosynthesis: 1, 3
- Glycosphingolipid biosynthesis - ganglio series: 1, 1
- cyanate degradation: 1, 2
- dTDP-3-acetamido-alpha-D-fucose biosynthesis: 1, 1
- Penicillin and cephalosporin biosynthesis: 1, 1
- N-Glycan biosynthesis: 1, 1
- Carbon fixation pathways in prokaryotes: 1, 1
- beta-alanine biosynthesis II: 1, 1
- Polyketide sugar unit biosynthesis: 1, 1
- Ether lipid metabolism: 1, 1
- Phosphonate and phosphinate metabolism: 1, 1
- ribose phosphorylation: 1, 2
- lactose degradation II: 1, 2
- molybdenum cofactor biosynthesis: 1, 4
- superpathway of (Kdo)2-lipid A biosynthesis: 1, 1
- Biosynthesis of ansamycins: 1, 8
- Ascorbate and aldarate metabolism: 1, 1
- Toluene degradation: 1, 1
- Streptomycin biosynthesis: 1, 3
- Steroid hormone biosynthesis: 1, 1
- Retinol metabolism: 1, 2
- glycerol degradation V: 1, 2
- citrate lyase activation: 1, 3
- Polycyclic aromatic hydrocarbon degradation: 1, 1
- acetyl-CoA fermentation to butanoate II: 1, 2
- Lysine degradation: 1, 2
- superpathway of seleno-compound metabolism: 1, 3
- Geraniol degradation: 1, 1
- Synthesis and degradation of ketone bodies: 1, 1
- beta-Alanine metabolism: 1, 1
- 4-aminophenol degradation: 1, 0
- rubber biosynthesis: 1, 0
- Bisphenol degradation: 1, 0
- nitrate reduction I (denitrification): 1, 0
- iron reduction and absorption: 1, 0
- poly(ribitol phosphate) wall teichoic acid biosynthesis I (B. subtilis): 1, 0
- enterobacterial common antigen biosynthesis: 1, 0
- L-lysine biosynthesis I: 1, 0
- L-methionine biosynthesis IV (archaea): 1, 0
- nitrite-dependent anaerobic methane oxidation: 1, 0

Biomass reaction Biomass Reaction: 0.4 Protein biosynthesis + 0.15 RNA transcription + 0.05 DNA replication + 0.05 Lipid + 0.2 Cell Wall polymer + 0.2 Cofactor Pool + 20 H2O + 20 ATP => Biomass + 20 ADP + 20 Phosphate